One subsystem of AGORA 1.03 Microbacterium gubbeenense DSM 15944, a genome-scale metabolic model of Microbacterium gubbeenense DSM 15944: 3 reactions and 4 genes.

1. Superoxide Dismutase, EC 1.15.1.1
   2 H+ + 2 superoxide => Hydrogen peroxide + O2  (cytosol)
   Genes: g.207197.CDS.1359

2. hydrogen peroxide reductase (thioredoxin), EC 1.11.1.15, 1.11.1.16
   Hydrogen peroxide + Reduced thioredoxin => 2 H2O + Oxidized thioredoxin  (cytosol)
   Genes: g.207197.CDS.2608

3. Hydrogen-Peroxide:Hydrogen-Peroxide Oxidoreductase Ec:1.11.1.6
   2 Hydrogen peroxide => 2 H2O + O2  (cytosol)
   Genes: (g.207197.CDS.1935 or g.207197.CDS.2479) or (g.207197.CDS.2479 or g.207197.CDS.1935)

Subsystem: ROS detoxification